De Novo Triacylglycerol Biosynthesis TG(20:3(8Z,11Z,14Z)/22:5(7Z,10Z,13Z,16Z,19Z)/20:3(8Z,11Z,14Z)) (SMP0035221, PW036123)

Organism: Homo sapiens
Category: Metabolic

Summary:
A triglyceride (TG, triacylglycerol, TAG, or triacylglyceride) is an ester derived from glycerol and three fatty acids. Triglycerides are the main constituents of body fat in humans and other animals, as well as vegetable fat. They are also present in the blood to enable the bidirectional transference of adipose fat and blood glucose from the liver, and are a major component of human skin oils. (Wikipedia) De novo biosynthesis of triglycerides is also known as the phosphatidic acid pathway, and it is mainly associated with the liver and adipose tissue. All membrane-localized enzymes are coloured dark green in the image. First, dihydroxyacetone phosphate (or glycerone phosphate) from glycolysis is used by the cytosolic enzyme glycerol-3-phosphate dehydrogenase [NAD(+)] to synthesize sn-glycerol 3-phosphate. Second, the mitochondrial outer membrane enzyme glycerol-3-phosphate acyltransferase esterifies an acyl-group to the sn-1 position of sn-glycerol 3-phosphate to form 1-acyl-sn-glycerol 3-phosphate (lysophosphatidic acid or LPA). The next three steps are localized to the endoplasmic reticulum membrane. The enzyme 1-acyl-sn-glycerol-3-phosphate acyltransferase converts LPA into phosphatidic acid (1,2-diacyl-sn-glycerol 3-phosphate) by esterifying an acyl-group to the sn-2 position of the glycerol backbone. Next, magnesium-dependent phosphatidate phosphatase catalyzes the conversion of phosphatidic acid into diacylglycerol. Last, the enzyme diacylglycerol O-acyltransferase synthesizes triacylglycerol from diacylglycerol and a fatty acyl-CoA.

Steps:
1. NADH + Dihydroxyacetone phosphate + Hydrogen Ion => NAD + Glycerol 3-phosphate; catalyst: Glycerol-3-phosphate dehydrogenase [NAD(+)], cytoplasmic (GPD1)
2. Dihomo-gamma-Linolenoyl-CoA + Glycerol 3-phosphate => Coenzyme A + LPA(20:3(8Z,11Z,14Z)/0:0); catalyst: Glycerol-3-phosphate acyltransferase 1, mitochondrial (GPAM)
3. Clupanodonoyl-CoA + LPA(20:3(8Z,11Z,14Z)/0:0) => Coenzyme A + PA(20:3(8Z,11Z,14Z)/22:5(7Z,10Z,13Z,16Z,19Z)); catalyst: 1-acyl-sn-glycerol-3-phosphate acyltransferase alpha (AGPAT1)
4. Water + PA(20:3(8Z,11Z,14Z)/22:5(7Z,10Z,13Z,16Z,19Z)) => Phosphate + DG(20:3(8Z,11Z,14Z)/22:5(7Z,10Z,13Z,16Z,19Z)/0:0); catalyst: Phosphatidate phosphatase LPIN1 (LPIN1)
5. Dihomo-gamma-Linolenoyl-CoA + DG(20:3(8Z,11Z,14Z)/22:5(7Z,10Z,13Z,16Z,19Z)/0:0) => Coenzyme A + TG(20:3(8Z,11Z,14Z)/22:5(7Z,10Z,13Z,16Z,19Z)/20:3(8Z,11Z,14Z)); catalyst: Diacylglycerol O-acyltransferase 1 (DGAT1)

Linked pathways:
Glycolysis via Dihydroxyacetone phosphate

Proteins:
Glycerol-3-phosphate acyltransferase 1, mitochondrial (GPAM, Q9HCL2); Glycerol-3-phosphate dehydrogenase [NAD(+)], cytoplasmic (GPD1, P21695); 1-acyl-sn-glycerol-3-phosphate acyltransferase alpha (AGPAT1, Q99943); Diacylglycerol O-acyltransferase 1 (DGAT1, O75907); Phosphatidate phosphatase LPIN1 (LPIN1, Q14693)

Metabolites:
Clupanodonoyl-CoA; Coenzyme A; DG(20:3(8Z,11Z,14Z)/22:5(7Z,10Z,13Z,16Z,19Z)/0:0); Dihomo-gamma-Linolenoyl-CoA; Dihydroxyacetone phosphate; Glycerol 3-phosphate; Hydrogen Ion; LPA(20:3(8Z,11Z,14Z)/0:0); NAD; NADH; PA(20:3(8Z,11Z,14Z)/22:5(7Z,10Z,13Z,16Z,19Z)); Phosphate; TG(20:3(8Z,11Z,14Z)/22:5(7Z,10Z,13Z,16Z,19Z)/20:3(8Z,11Z,14Z)); Water

References:
PMID 18238778, PMID 21873652, PMID 16214399, PMID 8944226, PMID 24549054, PMID 7772607, PMID 14702039, PMID 17974005